Glycolysis/gluconeogenesis in Staphylococcus aureus subsp aureus 21196
Subsystem of AGORA2 Staphylococcus aureus subsp aureus 21196, a genome-scale metabolic model of Staphylococcus aureus subsp aureus 21196, version 2.01. It holds 32 reactions and 31 genes.

reaction | equation | compartment | EC | gene rule | PMID
6PHBG: 6-phospho-beta-glucosidase | H2O + Salicin 6-phosphate => 2-(Hydroxymethyl)phenol + D-Glucose 6-phosphate | cytosol | 3.2.1.86 | SA21196_RS09730 | -
G6PI: alpha-D-Glucose 6-phosphate ketol-isomerase | D-Glucose 6-phosphate <=> beta-D-glucose 6-phosphate | cytosol | 5.3.1.9 | SA21196_RS14715 | -
G6PI3: beta-D-Glucose 6-phosphate ketol-isomerase | beta-D-glucose 6-phosphate <=> D-Fructose 6-phosphate | cytosol | 5.3.1.9 | SA21196_RS14715 | -
PFK: Phosphofructokinase | ATP + D-Fructose 6-phosphate => ADP + D-Fructose 1,6-bisphosphate + H+ | cytosol | 2.7.1.11 | 904729.3.599_22.peg | -
FBA: Fructose-Bisphosphate Aldolase | D-Fructose 1,6-bisphosphate <=> Dihydroxyacetone phosphate + Glyceraldehyde 3-phosphate | cytosol | 4.1.2.13 | 904729.3.817_5.peg or 904729.3.927_4.peg | -
TPI: Triose-Phosphate Isomerase | Dihydroxyacetone phosphate <=> Glyceraldehyde 3-phosphate | cytosol | 5.3.1.1 | 904729.3.2296_45.peg | -
GAPD: Glyceraldehyde-3-Phosphate Dehydrogenase | Glyceraldehyde 3-phosphate + NAD+ + phosphate <=> 3-Phospho-D-glyceroyl phosphate + H+ + NADH | cytosol | 1.2.1.12, 1.2.1.59 | - | -
ACYP: Acylphosphatase | 3-Phospho-D-glyceroyl phosphate + H2O => 3-Phospho-D-glycerate + H+ + phosphate | cytosol | 3.6.1.7 | SA21196_RS07040 | -
PGK: Phosphoglycerate Kinase | 3-Phospho-D-glycerate + ATP <=> 3-Phospho-D-glyceroyl phosphate + ADP | cytosol | 2.7.2.3 | 904729.3.2297_30.peg | -
PGM: Phosphoglycerate Mutase | D-Glycerate 2-phosphate <=> 3-Phospho-D-glycerate | cytosol | 5.4.2.1, 5.4.2.11, 5.4.2.12 | 904729.3.2295_34.peg or 904729.3.778_33.peg | -
FBP: Fructose-Bisphosphatase | D-Fructose 1,6-bisphosphate + H2O => D-Fructose 6-phosphate + phosphate | cytosol | 3.1.3.11 | 904729.3.1487_9.peg | -
PGI: Glucose-6-Phosphate Isomerase | D-Glucose 6-phosphate <=> D-Fructose 6-phosphate | cytosol | 5.3.1.9 | 904729.3.2092_27.peg | -
PGMT: Phosphoglucomutase | D-Glucose 1-phosphate <=> D-Glucose 6-phosphate | cytosol | 5.4.2.2, 5.4.2.5, 5.4.2.8 | - | -
6PHBG2: Salicin 6 phosphate glucohydrolase | H2O + Salicin 6-phosphate => 2-(Hydroxymethyl)phenol + beta-D-glucose 6-phosphate | cytosol | 3.2.1.86 | SA21196_RS09730 | -
AB6PGH: Arbutin 6-phosphate glucohydrolase | Arbutin 6-phosphate + H2O => D-Glucose 6-phosphate + Hydroquinone | cytosol | 3.2.1.86 | SA21196_RS09730 | -
AB6PGH2: Arbutin 6-phosphate glucohydrolase | Arbutin 6-phosphate + H2O => beta-D-glucose 6-phosphate + Hydroquinone | cytosol | 3.2.1.86 | SA21196_RS09730 | -
ALCD2x: alcohol dehydrogenase (ethanol) | Ethanol + NAD+ <=> Acetaldehyde + H+ + NADH | cytosol | 1.1.1.1, 1.1.1.71 | SA21196_RS05935 or SA21196_RS17370 | -
ALDD2x: Aldehyde Dehydrogenase (Acetaldehyde, NAD) | Acetaldehyde + H2O + NAD+ => Acetate + 2 H+ + NADH | cytosol | 1.2.1.3, 1.2.1.5 | SA21196_RS08395 or SA21196_RS11595 | -
ACS: Acetyl Coenzyme A Synthetase | Acetate + ATP + CoA => Acetyl-CoA + AMP + Diphosphate | cytosol | 6.2.1.1 | SA21196_RS07480 | -
PDHbr: pyruvate dehydrogenase (dihydrolipoamide) reversible | S-Acetyldihydrolipoamide + CoA <=> Acetyl-CoA + dihydrolipoamide | cytosol | 2.3.1.12 | SA21196_RS16990 | -
PDHc: pyruvate dehydrogenase (dihydrolipoamide dehydrogenase) | dihydrolipoamide + NAD+ => H+ + lipoamide + NADH | cytosol | 1.8.1.4 | SA21196_RS13830 or SA21196_RS16985 or SA21196_RS04910 | -
THMPPC: Thiamin diphosphate carboxylase | Acetaldehyde + Thiamine diphosphate <=> Hydroxy ethyl Thiamin diphosphate | cytosol | - | SA21196_RS10105 | -
ALDD8x: aldehyde dehydrogenase D glyceraldehyde NAD | D-Glyceraldehyde + H2O + NAD+ => D-glycerate + 2 H+ + NADH | cytosol | - | SA21196_RS08395 or SA21196_RS11595 | -
BGLA1: 6-phospho-beta-glucosidase | 6-Phospho-beta-D-glucosyl-(1,4)-D-glucose + H2O => D-Glucose 6-phosphate + D-glucose | cytosol | 3.2.1.86 | SA21196_RS09730 | -
GALM1r: aldose 1-epimerase (glucose), reversible | beta D-glucose <=> D-glucose | cytosol | 5.1.3.3 | SA21196_RS11155 | -
HEX1: Hexokinase (D-Glucose:ATP) | ATP + D-glucose => ADP + D-Glucose 6-phosphate + H+ | cytosol | 2.7.1.1, 2.7.1.2 | SA21196_RS13965 | -
ENO: Enolase | D-Glycerate 2-phosphate <=> H2O + Phosphoenolpyruvate | cytosol | 4.2.1.11 | 904729.3.2294_3.peg | -
PYK: Pyruvate Kinase | ADP + H+ + Phosphoenolpyruvate => ATP + Pyruvate | cytosol | 2.7.1.40 | 904729.3.598_36.peg | -
LDH_L: L-Lactate Dehydrogenase | L-lactate + NAD+ <=> H+ + NADH + Pyruvate | cytosol | 1.1.1.27 | SA21196_RS09855 or SA21196_RS08955 | -
FRUK: fructose-1-phosphate kinase | ATP + D-Fructose 1-phosphate => ADP + D-Fructose 1,6-bisphosphate + H+ | cytosol | 2.7.1.56 | SA21196_RS16105 and SA21196_RS12925 | -
HEXb: ATPD-glucose 6-phosphotransferase | ATP + beta D-glucose => ADP + beta-D-glucose 6-phosphate + H+ | cytosol | 2.7.1.1 | SA21196_RS13965 | -
PFK_2: Phosphofructokinase | ATP + D-Tagatose 6-phosphate => ADP + H+ + D-Tagatose 1,6-biphosphate | cytosol | 2.7.1.11 | (SA21196_RS16105 and SA21196_RS12925) or SA21196_RS07305 | -